# Cardiolipin Biosynthesis CL(18:1(9Z)/22:5(4Z,7Z,10Z,13Z,16Z)/20:4(5Z,8Z,11Z,14Z)/22:5(4Z,7Z,10Z,13Z,16Z)) (SMP0094643, PW095664)

Organism: Rattus norvegicus
Category: Metabolic

## Summary
Cardiolipin (CL) is an important component of the inner mitochondrial membrane where it constitutes about 20% of the total lipid composition. It is essential for the optimal function of numerous enzymes that are involved in mitochondrial energy metabolism (Wikipedia). Cardiolipin biosynthesis occurs mainly in the mitochondria, but there also exists an alternative synthesis route for CDP-diacylglycerol that takes place in the endoplasmic reticulum. This second route may supplement this pathway. All membrane-localized enzymes are coloured dark green in the image. First, dihydroxyacetone phosphate (or glycerone phosphate) from glycolysis is used by the cytosolic enzyme glycerol-3-phosphate dehydrogenase [NAD(+)] to synthesize sn-glycerol 3-phosphate. Second, the mitochondrial outer membrane enzyme glycerol-3-phosphate acyltransferase esterifies an acyl-group to the sn-1 position of sn-glycerol 3-phosphate to form 1-acyl-sn-glycerol 3-phosphate (lysophosphatidic acid or LPA). Third, the enzyme 1-acyl-sn-glycerol-3-phosphate acyltransferase converts LPA into phosphatidic acid (PA or 1,2-diacyl-sn-glycerol 3-phosphate) by esterifying an acyl-group to the sn-2 position of the glycerol backbone. PA is then transferred to the inner mitochondrial membrane to continue cardiolipin synthesis. Fourth, magnesium-dependent phosphatidate cytidylyltransferase catalyzes the conversion of PA into CDP-diacylglycerol. Fifth, CDP-diacylglycerol--glycerol-3-phosphate 3-phosphatidyltransferase synthesizes phosphatidylglycerophosphate (PGP). Sixth, phosphatidylglycerophosphatase and protein-tyrosine phosphatase dephosphorylates PGP to form phosphatidylglycerol (PG). Last, cardiolipin synthase catalyzes the synthesis of cardiolipin by transferring a phosphatidyl group from a second CDP-diacylglycerol to PG. It requires a divalent metal cation cofactor.

## Steps
1. NADH + Dihydroxyacetone phosphate + Hydrogen Ion => NAD + Glycerol 3-phosphate; enzyme: Glycerol-3-phosphate dehydrogenase [NAD(+)], cytoplasmic (Gpd1l)
2. Oleoyl-CoA + Glycerol 3-phosphate => Coenzyme A + LPA(18:1(9Z)/0:0); enzyme: Glycerol-3-phosphate acyltransferase 2, mitochondrial (Gpat2)
3. Osbondoyl-CoA + LPA(18:1(9Z)/0:0) => Coenzyme A + PA(18:1(9Z)/22:5(4Z,7Z,10Z,13Z,16Z)); enzyme: 1-acylglycerol-3-phosphate O-acyltransferase 1
4. Transport: PA(18:1(9Z)/22:5(4Z,7Z,10Z,13Z,16Z)) [Mitochondrial Outer Membrane] => PA(18:1(9Z)/22:5(4Z,7Z,10Z,13Z,16Z)) [Mitochondrial Inner Membrane]
5. Cytidine triphosphate + PA(18:1(9Z)/22:5(4Z,7Z,10Z,13Z,16Z)) => CDP-DG(18:1(9Z)/22:5(4Z,7Z,10Z,13Z,16Z)) + Pyrophosphate; enzyme: Phosphatidate cytidylyltransferase (Cds2); EC 2.7.7.41
6. CDP-DG(18:1(9Z)/22:5(4Z,7Z,10Z,13Z,16Z)) + Glycerol 3-phosphate => Cytidine monophosphate + PGP(18:1(9Z)/22:5(4Z,7Z,10Z,13Z,16Z)); enzyme: CDP-diacylglycerol--glycerol-3-phosphate 3-phosphatidyltransferase (Pgs1); EC 2.7.8.5
7. Water + PGP(18:1(9Z)/22:5(4Z,7Z,10Z,13Z,16Z)) => PG(18:1(9Z)/22:5(4Z,7Z,10Z,13Z,16Z)) + Phosphate; enzyme: Phosphatidylglycerophosphatase and protein-tyrosine phosphatase 1 (Ptpmt1)
8. PG(18:1(9Z)/22:5(4Z,7Z,10Z,13Z,16Z)) + CDP-DG(20:4(5Z,8Z,11Z,14Z)/22:5(4Z,7Z,10Z,13Z,16Z)) => Cytidine monophosphate + CL(18:1(9Z)/22:5(4Z,7Z,10Z,13Z,16Z)/20:4(5Z,8Z,11Z,14Z)/22:5(4Z,7Z,10Z,13Z,16Z)); enzyme: Cardiolipin synthase (CMP-forming) (Crls1)

## Linked pathways
Glycolysis via Dihydroxyacetone phosphate

## Proteins
Phosphatidate cytidylyltransferase (Cds2, G3V8W2); Phosphatidylglycerophosphatase and protein-tyrosine phosphatase 1 (Ptpmt1, G3V7B6); CDP-diacylglycerol--glycerol-3-phosphate 3-phosphatidyltransferase (Pgs1, D4A5W8); Cardiolipin synthase (CMP-forming) (Crls1, Q5U2V5); Glycerol-3-phosphate dehydrogenase [NAD(+)] (Gpd1l, D3ZAP9); Glycerol-3-phosphate acyltransferase 2, mitochondrial (Gpat2, D3ZI76); 1-acylglycerol-3-phosphate O-acyltransferase 1

## Metabolites
CDP-DG(18:1(9Z)/22:5(4Z,7Z,10Z,13Z,16Z)); CDP-DG(20:4(5Z,8Z,11Z,14Z)/22:5(4Z,7Z,10Z,13Z,16Z)); CL(18:1(9Z)/22:5(4Z,7Z,10Z,13Z,16Z)/20:4(5Z,8Z,11Z,14Z)/22:5(4Z,7Z,10Z,13Z,16Z)); Coenzyme A; Cytidine monophosphate; Cytidine triphosphate; Dihydroxyacetone phosphate; Glycerol 3-phosphate; Hydrogen Ion; LPA(18:1(9Z)/0:0); NAD; NADH; Oleoyl-CoA; Osbondoyl-CoA; PA(18:1(9Z)/22:5(4Z,7Z,10Z,13Z,16Z)); PG(18:1(9Z)/22:5(4Z,7Z,10Z,13Z,16Z)); PGP(18:1(9Z)/22:5(4Z,7Z,10Z,13Z,16Z)); Phosphate; Pyrophosphate; Water